One subsystem of JCVI (tomstoten/bionetwork_project), a genome-scale metabolic model of an organism or community that the file does not name: 1 reaction.
The model file names no subsystems; reactions are grouped by the subsystem or pathway that their identifiers have in BiGG, VMH, KEGG or MetaCyc, so a group may be only a fragment of its pathway.

Boundary reactions, cytosol, both ways: (2S)-2-[2-(1H-indol-3-yl)acetamido]butanedioate.

Subsystem: indole-3-acetate inactivation II